Pyruvate metabolism in Treponema pallidum subsp. pallidum (strain SS14)
Subsystem of Path2Models BMID000000141311, a genome-scale metabolic model of Treponema pallidum subsp. pallidum (strain SS14). It holds 13 reactions and 9 genes.
The model assigns no subsystems; reactions are grouped by the KEGG pathway of their KEGG reaction, so a group may be only a fragment of its pathway. Arrows are two-way because the pipeline did not curate directions.

- CoA + acetyl phosphate(2-) ⇌ acetyl-CoA(4-) + phosphate in the intracellular. acetyl-CoA:phosphate acetyltransferase (EC 2.3.1.8), encoded by TPASS_0094. KEGG R00230.
- H(+) + CO(2) + reduced ferredoxin + acetyl-CoA(4-) ⇌ CoA + oxidized ferredoxin + pyruvate in the intracellular. pyruvate:ferredoxin 2-oxidoreductase (CoA-acetylating) (EC 1.2.7.-, 1.2.7.1), encoded by TPASS_0939. KEGG R01196.
- pyruvate + ATP + phosphate ⇌ H(+) + diphosphate(3-) + AMP + phosphoenolpyruvate in the intracellular. ATP:pyruvate,phosphate phosphotransferase (EC 2.7.9.1), encoded by TPASS_0746. KEGG R00206.
- H(+) + oxaloacetate + GTP ⇌ CO(2) + GDP(2-) + phosphoenolpyruvate in the intracellular. GTP:oxaloacetate carboxy-lyase (adding GTP;phosphoenolpyruvate-forming) (EC 4.1.1.32), encoded by TPASS_0122. KEGG R00431.
- H(+) + CO(2) + phosphoenolpyruvate + IDP ⇌ ITP(3-) + oxaloacetate in the intracellular. ITP:oxaloacetate carboxy-lyase (adding ITP; phosphoenolpyruvate-forming) (EC 4.1.1.32, 4.1.1.49), encoded by TPASS_0122. KEGG R00726.
- H(+) + oxaloacetate ⇌ CO(2) + pyruvate in the intracellular. oxaloacetate carboxy-lyase (pyruvate-forming) (EC 1.1.1.38, 1.1.1.40, 4.1.1.-, 4.1.1.3), encoded by TPASS_0056 or TPASS_0057. KEGG R00217, R00219.
- CO(2) + ADP + phosphoenolpyruvate ⇌ ATP + oxaloacetate in the intracellular. ATP:oxaloacetate carboxy-lyase (transphosphorylating;phosphoenolpyruvate-forming) (EC 4.1.1.49), encoded by TPASS_0122. KEGG R00341.
- H(+) + oxaloacetate + phosphate ⇌ CO(2) + H2O + phosphoenolpyruvate in the intracellular. phosphate:oxaloacetate carboxy-lyase (adding phosphate;phosphoenolpyruvate-forming) (EC 4.1.1.31), encoded by TPASS_0122. KEGG R00345.
- pyruvate + ATP ⇌ H(+) + ADP + phosphoenolpyruvate in the intracellular. ATP:pyruvate 2-O-phosphotransferase (EC 2.7.1.40), encoded by TPASS_1010. KEGG R00200.
- pyruvate + ATP + bicarbonate ⇌ H(+) + oxaloacetate + ADP + phosphate in the intracellular. Pyruvate:carbon-dioxide ligase (ADP-forming) (EC 6.4.1.1), encoded by TPASS_0056 or TPASS_0057. KEGG R00344.
- H(+) + NADH(2-) + pyruvate ⇌ (R)-lactate + NAD(+) in the intracellular. (R)-Lactate:NAD+ oxidoreductase (EC 1.1.1.28), encoded by TPASS_0037. KEGG R00704.
- acetyl phosphate(2-) + phosphate ⇌ diphosphate(3-) + acetate in the intracellular. diphosphate:acetate phosphotransferase (EC 2.7.2.12), encoded by TPASS_0476. KEGG R00320.
- acetyl phosphate(2-) + ADP ⇌ acetate + ATP in the intracellular. ATP:acetate phosphotransferase (EC 2.7.2.1, 2.7.2.15), encoded by TPASS_0476. KEGG R00315.

Genes: TPASS_0122, TPASS_0094, TPASS_0476, TPASS_0746, TPASS_0037, TPASS_0056, TPASS_0057, TPASS_1010, TPASS_0939